One subsystem of Lactobacillus parabuchneri strain FAM23279 (Tjmoutinho/Lactobacillus), a genome-scale metabolic model of Lentilactobacillus parabuchneri: 3 reactions and 4 genes.
The model file names no subsystems; reactions are grouped by the subsystem or pathway that their identifiers have in BiGG, VMH, KEGG or MetaCyc, so a group may be only a fragment of its pathway.

1. beta-D-Galactosyl-1,4-beta-D-glucosylceramide galactohydrolase, EC 3.2.1.23
   H2O + LacCer ⇌ Galactose + Glucocerebroside  (cytosol)
   Genes: 152331_._31_._peg_._1535 or 152331_._31_._peg_._2447 or 152331_._31_._peg_._2448

2. beta-D-Galactosyl-1,4-beta-D-glucosylceramide galactohydrolase, EC 3.2.1.23
   H2O + LacCer ⇌ beta D-Galactose + Glucocerebroside  (cytosol)
   Genes: 152331_._31_._peg_._1535 or 152331_._31_._peg_._2447 or 152331_._31_._peg_._2448

3. Acylneuraminyl hydrolase, EC 3.2.1.18
   Neu5Ac + Cerebroside ⇌ H2O + GM4  (cytosol)
   Genes: 152331_._31_._peg_._980

Genes: 152331_._31_._peg_._1535, 152331_._31_._peg_._2447, 152331_._31_._peg_._2448, 152331_._31_._peg_._980

Subsystem: Sphingolipid metabolism